Escherichia_coli_K12_SEED_model (ErlonMendes/Engenharia-Quimica-MATLAB): Reactions with no subsystem (part 3 of 5)
Organism: Escherichia coli K-12
877 reactions and 559 genes.

reaction | equation | compartment | EC | gene rule | PMID
Phospholipase A1 (phosphatidate, n-C16:1) (periplasm) | H2O + 1,2-dihexadec-9-enoyl-sn-glycerol 3-phosphate <-> H+ + hexadecenoate + 2-hexadec-9-enoyl-sn-glycerol 3-phosphate | cytosol | 3.1.1.32 | peg.3746 | -
Lysophospholipase L2 (2-acylglycerophosphotidate, n-C16:1) | H2O + 2-hexadec-9-enoyl-sn-glycerol 3-phosphate <-> H+ + Glycerol-3-phosphate + hexadecenoate | cytosol | 3.1.1.5 | peg.3752 | -
Lysophospholipase L2 (2-acylglycerophosphotidate, n-C14:1) | H2O + 2-tetradec-7-enoyl-sn-glycerol 3-phosphate <-> H+ + Glycerol-3-phosphate + tetradecenoate | cytosol | 3.1.1.5 | peg.3752 | -
glycerol-3-phosphate acyltransferase (C18:0) | Glycerol-3-phosphate + Octadecanoyl-ACP -> ACP + 1-octadecanoyl-sn-glycerol 3-phosphate | cytosol | 2.3.1.15 | (peg.1075 and peg.3951) or (peg.3007 and peg.3951) | -
1-octadecanoyl-sn-glycerol 3-phosphate O-acyltransferase (n-C18:0) | Octadecanoyl-ACP + 1-octadecanoyl-sn-glycerol 3-phosphate -> ACP + 1,2-dioctadecanoyl-sn-glycerol 3-phosphate | cytosol | 2.3.1.51 | peg.2965 | -
glycerol-3-phosphate transport in via proton symport | H+ [extracellular] + Glycerol-3-phosphate [extracellular] <-> H+ [cytosol] + Glycerol-3-phosphate [cytosol] | several | - | peg.2213 | -
Phosphatidylglycerol synthase (n-C18:1) | Glycerol-3-phosphate + CDP-1,2-dioctadec-11-enoylglycerol <-> CMP + Phosphatidylglycerophosphate dioctadec-11-enoyl | cytosol | 2.7.8.5 | peg.1892 | -
phosphatidylglycerol phosphate phosphatase (n-C18:1) | H2O + Phosphatidylglycerophosphate dioctadec-11-enoyl -> Phosphate + H+ + Phosphatidylglycerol dioctadec-11-enoyl | cytosol | 3.1.3.27 | peg.415 | -
Phospholipase A2 (phosphatidylglycerol, n-C18:1) (periplasm) | H2O + Phosphatidylglycerol dioctadec-11-enoyl <-> H+ + octadecenoate + 1-Acyl-sn-glycero-3-phosphoglycerol octadec-11-enoyl | cytosol | 3.1.1.4 | peg.3746 | -
Phospholipase A2 (phosphatidate, n-C18:1) (periplasm) | H2O + 1,2-dioctadec-11-enoyl-sn-glycerol 3-phosphate <-> H+ + octadecenoate + 1-octadec-11-enoyl-sn-glycerol 3-phosphate | cytosol | 3.1.1.4 | peg.3746 | -
Phospholipase A2 (phosphatidylethanolamine, n-C18:1) (periplasm) | H2O + phosphatidylethanolamine dioctadec-11-enoyl <-> H+ + L-2-Lysophosphatidylethanolamine + octadecenoate | cytosol | 3.1.1.4 | peg.3746 | -
Lysophospholipase L1 (2-acylglycerophosphoethanolamine, n-C18:0) (periplasm) | H2O + H+ + L-2-Lysophosphatidylethanolamine -> Glycerophosphoethanolamine + ocdca | cytosol | 3.1.1.5 | peg.3752 | -
Lysophospholipase L2 (2-acylglycerophosphoglycerol, n-C18:0) | H2O + 2-Acyl-sn-glycero-3-phosphoglycerol octadecanoyl <-> H+ + ocdca + Glycerophosphoglycerol | cytosol | 3.1.1.5 | peg.3752 | -
Phospholipase A1 (phosphatidylethanolamine, n-C18:0) (periplasm) | H2O + phosphatidylethanolamine dioctadecanoyl <-> H+ + ocdca + 2-Acyl-sn-glycero-3-phosphoethanolamine (n-C18:0) | cytosol | 3.1.1.32 | peg.3746 | -
Phospholipase A2 (phosphatidylethanolamine, n-C18:0) (periplasm) | H2O + phosphatidylethanolamine dioctadecanoyl <-> 3 H+ + ocdca + L-2-Lysophosphatidylethanolamine | cytosol | 3.1.1.4 | peg.3746 | -
Lysophospholipase L2 (2-acylglycerophosphoglycerol, n-C14:0) | H2O + 2-Acyl-sn-glycero-3-phosphoglycerol tetradecanoyl <-> H+ + Glycerophosphoglycerol + Myristic acid | cytosol | 3.1.1.5 | peg.3752 | -
Lysophospholipase L2 (2-acylglycerophosphoglycerol, n-C16:0) | H2O + 2-Acyl-sn-glycero-3-phosphoglycerol hexadecanoyl <-> H+ + Palmitate + Glycerophosphoglycerol | cytosol | 3.1.1.5 | peg.3752 | -
Phospholipase A1 (phosphatidate, n-C16:0) (periplasm) | H2O + 1,2-dihexadecanoyl-sn-glycerol 3-phosphate <-> H+ + Palmitate + 2-hexadecanoyl-sn-glycerol 3-phosphate | cytosol | 3.1.1.32 | peg.3746 | -
Tetradecanoate transport via proton symport | H+ [extracellular] + Myristic acid [extracellular] <-> H+ [cytosol] + Myristic acid [cytosol] | several | - | peg.2317 | -
fatty-acid--CoA ligase (octadecenoate) | ATP + CoA + H+ + octadecenoate -> PPi + AMP + Octadecenoyl-CoA | cytosol | 6.2.1.3 | (peg.1685) or (peg.1788) | -
Phospholipase A1 (phosphatidylglycerol, n-C18:1) (periplasm) | H2O + Phosphatidylglycerol dioctadec-11-enoyl <-> H+ + octadecenoate + 2-Acyl-sn-glycero-3-phosphoglycerol octadec-11-enoyl | cytosol | 3.1.1.32 | peg.3746 | -
Lysophospholipase L1 (2-acylglycerophosphotidate, n-C18:1) (periplasm) | H2O + 1-octadec-11-enoyl-sn-glycerol 3-phosphate <-> H+ + Glycerol-3-phosphate + octadecenoate | cytosol | 3.1.1.5 | peg.3752 | -
Phosphatidylglycerol synthase (n-C14:0) | Glycerol-3-phosphate + CDP-1,2-ditetradecanoylglycerol <-> CMP + Phosphatidylglycerophosphate ditetradecanoyl | cytosol | 2.7.8.5 | peg.1892 | -
phosphatidylglycerol phosphate phosphatase (n-C14:0) | H2O + Phosphatidylglycerophosphate ditetradecanoyl -> Phosphate + H+ + Phosphatidylglycerol ditetradecanoyl | cytosol | 3.1.3.27 | peg.415 | -
Lysophospholipase L1 (2-acylglycerophosphotidate, n-C14:1) (periplasm) | H2O + 1-tetradec-7-enoyl-sn-glycerol 3-phosphate <-> H+ + Glycerol-3-phosphate + tetradecenoate | cytosol | 3.1.1.5 | peg.3752 | -
glycerol-3-phosphate acyltransferase (C16:1) | Glycerol-3-phosphate + Hexadecenoyl-ACP -> ACP + 1-hexadec-9-enoyl-sn-glycerol 3-phosphate | cytosol | 2.3.1.15 | (peg.1075 and peg.3951) or (peg.3007 and peg.3951) | -
1-hexadec-7-enoyl-sn-glycerol 3-phosphate O-acyltransferase (n-C16:1) | Hexadecenoyl-ACP + 1-hexadec-9-enoyl-sn-glycerol 3-phosphate -> ACP + 1,2-dihexadec-9-enoyl-sn-glycerol 3-phosphate | cytosol | 2.3.1.51 | peg.2965 | -
diacylglycerol kinase (n-C16:1) | ATP + 1,2-Diacyl-sn-glycerol dihexadec-9-enoyl <-> ADP + 1,2-dihexadec-9-enoyl-sn-glycerol 3-phosphate | cytosol | 2.7.1.107 | peg.3952 | -
CDP-diacylglycerol synthetase (n-C16:1) | CTP + 1,2-dihexadec-9-enoyl-sn-glycerol 3-phosphate <-> PPi + CDP-1,2-dihexadec-9-enoylglycerol | cytosol | 2.7.7.41 | peg.175 | -
CDP-Diacylglycerol pyrophostatase (n-C16:1) | H2O + CDP-1,2-dihexadec-9-enoylglycerol -> CMP + 1,2-dihexadec-9-enoyl-sn-glycerol 3-phosphate | cytosol | 3.6.1.26 | peg.3837 | -
Phospholipase A2 (phosphatidate, n-C16:1) (periplasm) | H2O + 1,2-dihexadec-9-enoyl-sn-glycerol 3-phosphate <-> H+ + hexadecenoate + 1-hexadec-9-enoyl-sn-glycerol 3-phosphate | cytosol | 3.1.1.4 | peg.3746 | -
fatty-acid--CoA ligase (hexadecenoate), peroxisomal | ATP + CoA + H+ + hexadecenoate -> PPi + AMP + Hexadecenoyl-CoA | cytosol | 6.2.1.3 | (peg.1685) or (peg.1788) | -
Phospholipase A2 (phosphatidylethanolamine, n-C16:1) (periplasm) | H2O + phosphatidylethanolamine dihexadec-9enoyl <-> H+ + hexadecenoate + 1-Acyl-sn-glycero-3-phosphoethanolamine hexadec-9-enoyl | cytosol | 3.1.1.4 | peg.3746 | -
Phospholipase A2 (phosphatidylglycerol, n-C16:1) (periplasm) | H2O + Phosphatidylglycerol dihexadec-9-enoyl <-> H+ + hexadecenoate + 1-Acyl-sn-glycero-3-phosphoglycerol hexadec-9-enoyl | cytosol | 3.1.1.4 | peg.3746 | -
Phosphatidylserine syntase (n-C16:1) | L-Serine + CDP-1,2-dihexadec-9-enoylglycerol -> CMP + H+ + phosphatidylserine dihexadec-9-enoyl | cytosol | 2.7.8.8 | peg.2556 | -
Phosphatidylserine decarboxylase (n-C16:1) | 2 H+ + phosphatidylserine dihexadec-9-enoyl <-> CO2 + phosphatidylethanolamine dihexadec-9enoyl | cytosol | 4.1.1.65 | peg.4073 | -
Phosphatidylglycerol synthase (n-C14:1) | Glycerol-3-phosphate + CDP-1,2-ditetradec-7-enoylglycerol <-> CMP + Phosphatidylglycerophosphate ditetradec-7-enoyl | cytosol | 2.7.8.5 | peg.1892 | -
phosphatidylglycerol phosphate phosphatase (n-C14:1) | H2O + Phosphatidylglycerophosphate ditetradec-7-enoyl -> Phosphate + H+ + Phosphatidylglycerol ditetradec-7-enoyl | cytosol | 3.1.3.27 | peg.415 | -
Phospholipase A1 (phosphatidylglycerol, n-C14:1) (periplasm) | H2O + Phosphatidylglycerol ditetradec-7-enoyl <-> H+ + tetradecenoate + 2-Acyl-sn-glycero-3-phosphoglycerol tetradec-7-enoyl | cytosol | 3.1.1.32 | peg.3746 | -
Phospholipase A2 (phosphatidylethanolamine, n-C14:1) (periplasm) | H2O + phosphatidylethanolamine ditetradec-7-enoyl <-> H+ + tetradecenoate + 1-Acyl-sn-glycero-3-phosphoethanolamine tetradec-7-enoyl | cytosol | 3.1.1.4 | peg.3746 | -
Phospholipase A2 (phosphatidylglycerol, n-C14:1) (periplasm) | H2O + Phosphatidylglycerol ditetradec-7-enoyl <-> H+ + tetradecenoate + 1-Acyl-sn-glycero-3-phosphoglycerol tetradec-7-enoyl | cytosol | 3.1.1.4 | peg.3746 | -
glycerol-3-phosphate acyltransferase (C18:1) | Glycerol-3-phosphate + Octadecenoyl-ACP -> ACP + 1-octadec-11-enoyl-sn-glycerol 3-phosphate | cytosol | 2.3.1.15 | (peg.1075 and peg.3951) or (peg.3007 and peg.3951) | -
1-octadec-7-enoyl-sn-glycerol 3-phosphate O-acyltransferase (n-C18:1) | Octadecenoyl-ACP + 1-octadec-11-enoyl-sn-glycerol 3-phosphate -> ACP + 1,2-dioctadec-11-enoyl-sn-glycerol 3-phosphate | cytosol | 2.3.1.51 | peg.2965 | -
CDP-diacylglycerol synthetase (n-C18:1) | CTP + 1,2-dioctadec-11-enoyl-sn-glycerol 3-phosphate <-> PPi + CDP-1,2-dioctadec-11-enoylglycerol | cytosol | 2.7.7.41 | peg.175 | -
CDP-Diacylglycerol pyrophostatase (n-C18:1) | H2O + CDP-1,2-dioctadec-11-enoylglycerol -> CMP + 1,2-dioctadec-11-enoyl-sn-glycerol 3-phosphate | cytosol | 3.6.1.26 | peg.3837 | -
diacylglycerol kinase (n-C18:1) | ATP + 1,2-Diacyl-sn-glycerol dioctadec-11-enoyl <-> ADP + 1,2-dioctadec-11-enoyl-sn-glycerol 3-phosphate | cytosol | 2.7.1.107 | peg.3952 | -
Phospholipase A1 (phosphatidate, n-C18:1) (periplasm) | H2O + 1,2-dioctadec-11-enoyl-sn-glycerol 3-phosphate <-> H+ + octadecenoate + 2-octadec-11-enoyl-sn-glycerol 3-phosphate | cytosol | 3.1.1.32 | peg.3746 | -
Phospholipase A1 (phosphatidylethanolamine, n-C18:1) (periplasm) | H2O + phosphatidylethanolamine dioctadec-11-enoyl <-> H+ + octadecenoate + 2-Acyl-sn-glycero-3-phosphoethanolamine octadec-11-enoyl | cytosol | 3.1.1.32 | peg.3746 | -
Phosphatidylserine syntase (n-C18:1) | L-Serine + CDP-1,2-dioctadec-11-enoylglycerol -> CMP + H+ + phosphatidylserine dioctadec-11-enoyl | cytosol | 2.7.8.8 | peg.2556 | -
Phosphatidylserine decarboxylase (n-C18:1) | 2 H+ + phosphatidylserine dioctadec-11-enoyl <-> CO2 + phosphatidylethanolamine dioctadec-11-enoyl | cytosol | 4.1.1.65 | peg.4073 | -
1-tetradec-7-enoyl-sn-glycerol 3-phosphate O-acyltransferase (n-C14:1) | Tetradecenoyl-ACP + 1-tetradec-7-enoyl-sn-glycerol 3-phosphate -> ACP + 1,2-ditetradec-7-enoyl-sn-glycerol 3-phosphate | cytosol | 2.3.1.51 | peg.2965 | -
diacylglycerol kinase (n-C14:1) | ATP + 1,2-Diacyl-sn-glycerol ditetradec-7-enoyl <-> ADP + 1,2-ditetradec-7-enoyl-sn-glycerol 3-phosphate | cytosol | 2.7.1.107 | peg.3952 | -
CDP-diacylglycerol synthetase (n-C14:1) | CTP + 1,2-ditetradec-7-enoyl-sn-glycerol 3-phosphate <-> PPi + CDP-1,2-ditetradec-7-enoylglycerol | cytosol | 2.7.7.41 | peg.175 | -
Phosphatidylserine syntase (n-C14:1) | L-Serine + CDP-1,2-ditetradec-7-enoylglycerol -> CMP + H+ + phosphatidylserine ditetradec-7-enoyl | cytosol | 2.7.8.8 | peg.2556 | -
Phosphatidylserine decarboxylase (n-C14:1) | 2 H+ + phosphatidylserine ditetradec-7-enoyl <-> CO2 + phosphatidylethanolamine ditetradec-7-enoyl | cytosol | 4.1.1.65 | peg.4073 | -
CDP-Diacylglycerol pyrophostatase (n-C14:1) | H2O + CDP-1,2-ditetradec-7-enoylglycerol -> CMP + 1,2-ditetradec-7-enoyl-sn-glycerol 3-phosphate | cytosol | 3.6.1.26 | peg.3837 | -
4-methyl-3-oxo-hexanoyl-ACP:NADP+ oxidoreductase | NADPH + H+ + 4-methyl-3-oxo-hexanoyl-ACP <-> NADP + 4-methyl-3-hydroxy-hexanoyl-ACP | cytosol | 1.1.1.0 | peg.1078 | -
4-methyl-3-hydroxy-hexanoyl-ACP hydro-lyase | 4-methyl-3-hydroxy-hexanoyl-ACP <-> H2O + 4-methyl-trans-hex-2-enoyl-ACP | cytosol | 4.2.1.0 | peg.180 | -
4-methyl-trans-hex-2-enoyl-ACP:NAD+ oxidoreductase (A-specific) | NADH + H+ + 4-methyl-trans-hex-2-enoyl-ACP -> NAD + 4-methyl-hexanoyl-ACP | cytosol | 1.3.1.0 | peg.1276 | -
4-methyl-hexanoyl-ACP:malonyl-[acyl-carrier-protein] C-acyltransferase (decarboxylating) | H+ + Malonyl-acyl-carrierprotein- + 4-methyl-hexanoyl-ACP -> CO2 + ACP + 6-methyl-3-oxo-octanoyl-ACP | cytosol | 2.3.1.0 | peg.1076 and peg.1080 | -
6-methyl-3-oxo-octanoyl-ACP:NADP+ oxidoreductase | NADPH + H+ + 6-methyl-3-oxo-octanoyl-ACP <-> NADP + 6-methyl-3-hydroxy-octanoyl-ACP | cytosol | 1.1.1.0 | peg.1078 | -
6-methyl-3-hydroxy-octanoyl-ACP hydro-lyase | 6-methyl-3-hydroxy-octanoyl-ACP <-> H2O + 6-methyl-trans-oct-2-enoyl-ACP | cytosol | 4.2.1.0 | peg.180 | -
6-methyl-trans-oct-2-enoyl-ACP:NAD+ oxidoreductase (A-specific) | NADH + H+ + 6-methyl-trans-oct-2-enoyl-ACP -> NAD + 6-methyl-octanoyl-ACP | cytosol | 1.3.1.0 | peg.1276 | -
6-methyl-octanoyl-ACP:malonyl-[acyl-carrier-protein] C-acyltransferase (decarboxylating) | H+ + Malonyl-acyl-carrierprotein- + 6-methyl-octanoyl-ACP -> CO2 + ACP + 8-methyl-3-oxo-decanoyl-ACP | cytosol | 2.3.1.0 | peg.1076 and peg.1080 | -
8-methyl-3-oxo-decanoyl-ACP:NADP+ oxidoreductase | NADPH + H+ + 8-methyl-3-oxo-decanoyl-ACP <-> NADP + 8-methyl-3-hydroxy-decanoyl-ACP | cytosol | 1.1.1.0 | peg.1078 | -
8-methyl-3-hydroxy-decanoyl-ACP hydro-lyase | 8-methyl-3-hydroxy-decanoyl-ACP <-> H2O + 8-methyl-trans-dec-2-enoyl-ACP | cytosol | 4.2.1.0 | peg.180 | -
8-methyl-trans-dec-2-enoyl-ACP:NAD+ oxidoreductase (A-specific) | NADH + H+ + 8-methyl-trans-dec-2-enoyl-ACP -> NAD + 8-methyl-decanoyl-ACP | cytosol | 1.3.1.0 | peg.1276 | -
8-methyl-decanoyl-ACP:malonyl-[acyl-carrier-protein] C-acyltransferase (decarboxylating) | H+ + Malonyl-acyl-carrierprotein- + 8-methyl-decanoyl-ACP -> CO2 + ACP + 10-methyl-3-oxo-dodecanoyl-ACP | cytosol | 2.3.1.0 | peg.1076 and peg.1080 | -
10-methyl-3-oxo-dodecanoyl-ACP:NADP+ oxidoreductase | NADPH + H+ + 10-methyl-3-oxo-dodecanoyl-ACP <-> NADP + 10-methyl-3-hydroxy-dodecanoyl-ACP | cytosol | 1.1.1.0 | peg.1078 | -
10-methyl-3-hydroxy-dodecanoyl-ACP hydro-lyase | 10-methyl-3-hydroxy-dodecanoyl-ACP <-> H2O + 10-methyl-trans-dodec-2-enoyl-ACP | cytosol | 4.2.1.0 | peg.180 | -
10-methyl-trans-dodec-2-enoyl-ACP:NAD+ oxidoreductase (A-specific) | NADH + H+ + 10-methyl-trans-dodec-2-enoyl-ACP -> NAD + 10-methyl-dodecanoyl-ACP | cytosol | 1.3.1.0 | peg.1276 | -
10-methyl-dodecanoyl-ACP:malonyl-[acyl-carrier-protein] C-acyltransferase (decarboxylating) | H+ + Malonyl-acyl-carrierprotein- + 10-methyl-dodecanoyl-ACP -> CO2 + ACP + 12-methyl-3-oxo-tetra-decanoyl-ACP | cytosol | 2.3.1.0 | peg.1076 and peg.1080 | -
12-methyl-3-oxo-tetra-decanoyl-ACP:NADP+ oxidoreductase | NADPH + H+ + 12-methyl-3-oxo-tetra-decanoyl-ACP <-> NADP + 12-methyl-3-hydroxy-tetra-decanoyl-ACP | cytosol | 1.1.1.0 | peg.1078 | -
12-methyl-3-hydroxy-tetra-decanoyl-ACP hydro-lyase | 12-methyl-3-hydroxy-tetra-decanoyl-ACP <-> H2O + 12-methyl-trans-tetra-dec-2-enoyl-ACP | cytosol | 4.2.1.0 | peg.180 | -
12-methyl-trans-tetra-dec-2-enoyl-ACP:NAD+ oxidoreductase (A-specific) | NADH + H+ + 12-methyl-trans-tetra-dec-2-enoyl-ACP -> NAD + 12-methyl-tetra-decanoyl-ACP | cytosol | 1.3.1.0 | peg.1276 | -
12-methyl-tetra-decanoyl-ACP:malonyl-[acyl-carrier-protein] C-acyltransferase (decarboxylating) | H+ + Malonyl-acyl-carrierprotein- + 12-methyl-tetra-decanoyl-ACP -> CO2 + ACP + 14-methyl-3-oxo-hexa-decanoyl-ACP | cytosol | 2.3.1.0 | peg.1076 and peg.1080 | -
14-methyl-3-oxo-hexa-decanoyl-ACP:NADP+ oxidoreductase | NADPH + H+ + 14-methyl-3-oxo-hexa-decanoyl-ACP <-> NADP + 14-methyl-3-hydroxy-hexa-decanoyl-ACP | cytosol | 1.1.1.0 | peg.1078 | -
14-methyl-3-hydroxy-hexa-decanoyl-ACP hydro-lyase | 14-methyl-3-hydroxy-hexa-decanoyl-ACP <-> H2O + 14-methyl-trans-hexa-dec-2-enoyl-ACP | cytosol | 4.2.1.0 | peg.180 | -
14-methyl-trans-hexa-dec-2-enoyl-ACP:NAD+ oxidoreductase (A-specific) | NADH + H+ + 14-methyl-trans-hexa-dec-2-enoyl-ACP -> NAD + 14-methyl-hexa-decanoyl-ACP | cytosol | 1.3.1.0 | peg.1276 | -
palmitoyl-1-acylglycerol-3-phosphate O-acyltransferase | Palmitoyl-CoA + 1-hexadecanoyl-sn-glycerol 3-phosphate -> CoA + 1,2-dihexadecanoyl-sn-glycerol 3-phosphate | cytosol | 2.3.1.51 | peg.2965 | -
diacylglycerol kinase (n-C16:0) | ATP + 1,2-Diacyl-sn-glycerol dihexadecanoyl <-> ADP + 1,2-dihexadecanoyl-sn-glycerol 3-phosphate | cytosol | 2.7.1.107 | peg.3952 | -
CDP-diacylglycerol synthetase (n-C16:0) | CTP + 1,2-dihexadecanoyl-sn-glycerol 3-phosphate <-> PPi + CDP-1,2-dihexadecanoylglycerol | cytosol | 2.7.7.41 | peg.175 | -
Phosphatidylserine syntase (n-C16:0) | L-Serine + CDP-1,2-dihexadecanoylglycerol -> CMP + H+ + phosphatidylserine dihexadecanoyl | cytosol | 2.7.8.8 | peg.2556 | -
Phosphatidylserine decarboxylase (n-C16:0) | 2 H+ + phosphatidylserine dihexadecanoyl <-> CO2 + phosphatidylethanolamine dihexadecanoyl | cytosol | 4.1.1.65 | peg.4073 | -
CDP-Diacylglycerol pyrophostatase (n-C16:0) | H2O + CDP-1,2-dihexadecanoylglycerol -> CMP + 1,2-dihexadecanoyl-sn-glycerol 3-phosphate | cytosol | 3.6.1.26 | peg.3837 | -
1-hexadecanoyl-sn-glycerol 3-phosphate O-acyltransferase (n-C16:0) | Palmitoyl-ACP + 1-hexadecanoyl-sn-glycerol 3-phosphate -> ACP + 1,2-dihexadecanoyl-sn-glycerol 3-phosphate | cytosol | 2.3.1.51 | peg.2965 | -
CDP-Diacylglycerol pyrophostatase (n-C14:0) | H2O + CDP-1,2-ditetradecanoylglycerol -> CMP + 1,2-ditetradecanoyl-sn-glycerol 3-phosphate | cytosol | 3.6.1.26 | peg.3837 | -
diacylglycerol kinase (n-C14:0) | ATP + 1,2-Diacyl-sn-glycerol ditetradecanoyl <-> ADP + 1,2-ditetradecanoyl-sn-glycerol 3-phosphate | cytosol | 2.7.1.107 | peg.3952 | -
1-tetradecanoyl-sn-glycerol 3-phosphate O-acyltransferase (n-C14:0) | Myristoyl-ACP + 1-tetradecanoyl-sn-glycerol 3-phosphate -> ACP + 1,2-ditetradecanoyl-sn-glycerol 3-phosphate | cytosol | 2.3.1.51 | peg.2965 | -
5-methyl-3-oxo-hexanoyl-ACP:NADP+ oxidoreductase | NADPH + H+ + 5-methyl-3-oxo-hexanoyl-ACP <-> NADP + 5-methyl-3-hydroxy-hexanoyl-ACP | cytosol | 1.1.1.0 | peg.1078 | -
5-methyl-3-hydroxy-hexanoyl-ACP hydro-lyase | 5-methyl-3-hydroxy-hexanoyl-ACP <-> H2O + 5-methyl-trans-hex-2-enoyl-ACP | cytosol | 4.2.1.0 | peg.180 | -
5-methyl-trans-hex-2-enoyl-ACP:NAD+ oxidoreductase (A-specific) | NADH + H+ + 5-methyl-trans-hex-2-enoyl-ACP -> NAD + 5-methyl-hexanoyl-ACP | cytosol | 1.3.1.0 | peg.1276 | -
5-methyl-hexanoyl-ACP:malonyl-[acyl-carrier-protein] C-acyltransferase (decarboxylating) | H+ + Malonyl-acyl-carrierprotein- + 5-methyl-hexanoyl-ACP -> CO2 + ACP + 7-methyl-3-oxo-octanoyl-ACP | cytosol | 2.3.1.0 | peg.1076 and peg.1080 | -
7-methyl-3-oxo-octanoyl-ACP:NADP+ oxidoreductase | NADPH + H+ + 7-methyl-3-oxo-octanoyl-ACP <-> NADP + 7-methyl-3-hydroxy-octanoyl-ACP | cytosol | 1.1.1.0 | peg.1078 | -
7-methyl-3-hydroxy-octanoyl-ACP hydro-lyase | 7-methyl-3-hydroxy-octanoyl-ACP <-> H2O + 7-methyl-trans-oct-2-enoyl-ACP | cytosol | 4.2.1.0 | peg.180 | -
7-methyl-trans-oct-2-enoyl-ACP:NAD+ oxidoreductase (A-specific) | NADH + H+ + 7-methyl-trans-oct-2-enoyl-ACP -> NAD + 7-methyl-octanoyl-ACP | cytosol | 1.3.1.0 | peg.1276 | -
7-methyl-octanoyl-ACP:malonyl-[acyl-carrier-protein] C-acyltransferase (decarboxylating) | H+ + Malonyl-acyl-carrierprotein- + 7-methyl-octanoyl-ACP -> CO2 + ACP + 9-methyl-3-oxo-decanoyl-ACP | cytosol | 2.3.1.0 | peg.1076 and peg.1080 | -
9-methyl-3-oxo-decanoyl-ACP:NADP+ oxidoreductase | NADPH + H+ + 9-methyl-3-oxo-decanoyl-ACP <-> NADP + 9-methyl-3-hydroxy-decanoyl-ACP | cytosol | 1.1.1.0 | peg.1078 | -
9-methyl-3-hydroxy-decanoyl-ACP hydro-lyase | 9-methyl-3-hydroxy-decanoyl-ACP <-> H2O + 9-methyl-trans-dec-2-enoyl-ACP | cytosol | 4.2.1.0 | peg.180 | -
9-methyl-trans-dec-2-enoyl-ACP:NAD+ oxidoreductase (A-specific) | NADH + H+ + 9-methyl-trans-dec-2-enoyl-ACP -> NAD + 9-methyl-decanoyl-ACP | cytosol | 1.3.1.0 | peg.1276 | -
9-methyl-decanoyl-ACP:malonyl-[acyl-carrier-protein] C-acyltransferase (decarboxylating) | H+ + Malonyl-acyl-carrierprotein- + 9-methyl-decanoyl-ACP -> CO2 + ACP + 11-methyl-3-oxo-dodecanoyl-ACP | cytosol | 2.3.1.0 | peg.1076 and peg.1080 | -
11-methyl-3-oxo-dodecanoyl-ACP:NADP+ oxidoreductase | NADPH + H+ + 11-methyl-3-oxo-dodecanoyl-ACP <-> NADP + 11-methyl-3-hydroxy-dodecanoyl-ACP | cytosol | 1.1.1.0 | peg.1078 | -
11-methyl-3-hydroxy-dodecanoyl-ACP hydro-lyase | 11-methyl-3-hydroxy-dodecanoyl-ACP <-> H2O + 11-methyl-trans-dodec-2-enoyl-ACP | cytosol | 4.2.1.0 | peg.180 | -
11-methyl-trans-dodec-2-enoyl-ACP:NAD+ oxidoreductase (A-specific) | NADH + H+ + 11-methyl-trans-dodec-2-enoyl-ACP -> NAD + 11-methyl-dodecanoyl-ACP | cytosol | 1.3.1.0 | peg.1276 | -
11-methyl-dodecanoyl-ACP:malonyl-[acyl-carrier-protein] C-acyltransferase (decarboxylating) | H+ + Malonyl-acyl-carrierprotein- + 11-methyl-dodecanoyl-ACP -> CO2 + ACP + 13-methyl-3-oxo-tetra-decanoyl-ACP | cytosol | 2.3.1.0 | peg.1076 and peg.1080 | -
13-methyl-3-oxo-tetra-decanoyl-ACP:NADP+ oxidoreductase | NADPH + H+ + 13-methyl-3-oxo-tetra-decanoyl-ACP <-> NADP + 13-methyl-3-hydroxy-tetra-decanoyl-ACP | cytosol | 1.1.1.0 | peg.1078 | -
13-methyl-3-hydroxy-tetra-decanoyl-ACP hydro-lyase | 13-methyl-3-hydroxy-tetra-decanoyl-ACP <-> H2O + 13-methyl-trans-tetra-dec-2-enoyl-ACP | cytosol | 4.2.1.0 | peg.180 | -
13-methyl-trans-tetra-dec-2-enoyl-ACP:NAD+ oxidoreductase (A-specific) | NADH + H+ + 13-methyl-trans-tetra-dec-2-enoyl-ACP -> NAD + 13-methyl-tetra-decanoyl-ACP | cytosol | 1.3.1.0 | peg.1276 | -
13-methyl-tetra-decanoyl-ACP:malonyl-[acyl-carrier-protein] C-acyltransferase (decarboxylating) | H+ + Malonyl-acyl-carrierprotein- + 13-methyl-tetra-decanoyl-ACP -> CO2 + ACP + 15-methyl-3-oxo-hexa-decanoyl-ACP | cytosol | 2.3.1.0 | peg.1076 and peg.1080 | -
15-methyl-3-oxo-hexa-decanoyl-ACP:NADP+ oxidoreductase | NADPH + H+ + 15-methyl-3-oxo-hexa-decanoyl-ACP <-> NADP + 15-methyl-3-hydroxy-hexa-decanoyl-ACP | cytosol | 1.1.1.0 | peg.1078 | -
15-methyl-3-hydroxy-hexa-decanoyl-ACP hydro-lyase | 15-methyl-3-hydroxy-hexa-decanoyl-ACP <-> H2O + 15-methyl-trans-hexa-dec-2-enoyl-ACP | cytosol | 4.2.1.0 | peg.180 | -
15-methyl-trans-hexa-dec-2-enoyl-ACP:NAD+ oxidoreductase (A-specific) | NADH + H+ + 15-methyl-trans-hexa-dec-2-enoyl-ACP -> NAD + 15-methyl-hexa-decanoyl-ACP | cytosol | 1.3.1.0 | peg.1276 | -
4-methyl-3-oxo-pentanoyl-ACP:NADP+ oxidoreductase | NADPH + H+ + 4-methyl-3-oxo-pentanoyl-ACP <-> NADP + 4-methyl-3-hydroxy-pentanoyl-ACP | cytosol | 1.1.1.0 | peg.1078 | -
4-methyl-3-hydroxy-pentanoyl-ACP hydro-lyase | 4-methyl-3-hydroxy-pentanoyl-ACP <-> H2O + 4-methyl-trans-pent-2-enoyl-ACP | cytosol | 4.2.1.0 | peg.180 | -
4-methyl-trans-pent-2-enoyl-ACP:NAD+ oxidoreductase (A-specific) | NADH + H+ + 4-methyl-trans-pent-2-enoyl-ACP -> NAD + 4-methyl-pentanoyl-ACP | cytosol | 1.3.1.0 | peg.1276 | -
4-methyl-pentanoyl-ACP:malonyl-[acyl-carrier-protein] C-acyltransferase (decarboxylating) | H+ + Malonyl-acyl-carrierprotein- + 4-methyl-pentanoyl-ACP -> CO2 + ACP + 6-methyl-3-oxo-heptanoyl-ACP | cytosol | 2.3.1.0 | peg.1076 and peg.1080 | -
6-methyl-3-oxo-heptanoyl-ACP:NADP+ oxidoreductase | NADPH + H+ + 6-methyl-3-oxo-heptanoyl-ACP <-> NADP + 6-methyl-3-hydroxy-heptanoyl-ACP | cytosol | 1.1.1.0 | peg.1078 | -
6-methyl-3-hydroxy-heptanoyl-ACP hydro-lyase | 6-methyl-3-hydroxy-heptanoyl-ACP <-> H2O + 6-methyl-trans-hept-2-enoyl-ACP | cytosol | 4.2.1.0 | peg.180 | -
6-methyl-trans-hept-2-enoyl-ACP:NAD+ oxidoreductase (A-specific) | NADH + H+ + 6-methyl-trans-hept-2-enoyl-ACP -> NAD + 6-methyl-heptanoyl-ACP | cytosol | 1.3.1.0 | peg.1276 | -
6-methyl-heptanoyl-ACP:malonyl-[acyl-carrier-protein] C-acyltransferase (decarboxylating) | H+ + Malonyl-acyl-carrierprotein- + 6-methyl-heptanoyl-ACP -> CO2 + ACP + 8-methyl-3-oxo-nonanoyl-ACP | cytosol | 2.3.1.0 | peg.1076 and peg.1080 | -
8-methyl-3-oxo-nonanoyl-ACP:NADP+ oxidoreductase | NADPH + H+ + 8-methyl-3-oxo-nonanoyl-ACP <-> NADP + 8-methyl-3-hydroxy-nonanoyl-ACP | cytosol | 1.1.1.0 | peg.1078 | -
8-methyl-3-hydroxy-nonanoyl-ACP hydro-lyase | 8-methyl-3-hydroxy-nonanoyl-ACP <-> H2O + 8-methyl-trans-non-2-enoyl-ACP | cytosol | 4.2.1.0 | peg.180 | -
8-methyl-trans-non-2-enoyl-ACP:NAD+ oxidoreductase (A-specific) | NADH + H+ + 8-methyl-trans-non-2-enoyl-ACP -> NAD + 8-methyl-nonanoyl-ACP | cytosol | 1.3.1.0 | peg.1276 | -
8-methyl-nonanoyl-ACP:malonyl-[acyl-carrier-protein] C-acyltransferase (decarboxylating) | H+ + Malonyl-acyl-carrierprotein- + 8-methyl-nonanoyl-ACP -> CO2 + ACP + 10-methyl-3-oxo-undecanoyl-ACP | cytosol | 2.3.1.0 | peg.1076 and peg.1080 | -
10-methyl-3-oxo-undecanoyl-ACP:NADP+ oxidoreductase | NADPH + H+ + 10-methyl-3-oxo-undecanoyl-ACP <-> NADP + 10-methyl-3-hydroxy-undecanoyl-ACP | cytosol | 1.1.1.0 | peg.1078 | -
10-methyl-3-hydroxy-undecanoyl-ACP hydro-lyase | 10-methyl-3-hydroxy-undecanoyl-ACP <-> H2O + 10-methyl-trans-undec-2-enoyl-ACP | cytosol | 4.2.1.0 | peg.180 | -
10-methyl-trans-undec-2-enoyl-ACP:NAD+ oxidoreductase (A-specific) | NADH + H+ + 10-methyl-trans-undec-2-enoyl-ACP -> NAD + 10-methyl-undecanoyl-ACP | cytosol | 1.3.1.0 | peg.1276 | -
10-methyl-undecanoyl-ACP:malonyl-[acyl-carrier-protein] C-acyltransferase (decarboxylating) | H+ + Malonyl-acyl-carrierprotein- + 10-methyl-undecanoyl-ACP -> CO2 + ACP + 12-methyl-3-oxo-tridecanoyl-ACP | cytosol | 2.3.1.0 | peg.1076 and peg.1080 | -
12-methyl-3-oxo-tridecanoyl-ACP:NADP+ oxidoreductase | NADPH + H+ + 12-methyl-3-oxo-tridecanoyl-ACP <-> NADP + 12-methyl-3-hydroxy-tridecanoyl-ACP | cytosol | 1.1.1.0 | peg.1078 | -
12-methyl-3-hydroxy-tridecanoyl-ACP hydro-lyase | 12-methyl-3-hydroxy-tridecanoyl-ACP <-> H2O + 12-methyl-trans-tridec-2-enoyl-ACP | cytosol | 4.2.1.0 | peg.180 | -
12-methyl-trans-tridec-2-enoyl-ACP:NAD+ oxidoreductase (A-specific) | NADH + H+ + 12-methyl-trans-tridec-2-enoyl-ACP -> NAD + 12-methyl-tridecanoyl-ACP | cytosol | 1.3.1.0 | peg.1276 | -
12-methyl-tridecanoyl-ACP:malonyl-[acyl-carrier-protein] C-acyltransferase (decarboxylating) | H+ + Malonyl-acyl-carrierprotein- + 12-methyl-tridecanoyl-ACP -> CO2 + ACP + 14-methyl-3-oxo-pentadecanoyl-ACP | cytosol | 2.3.1.0 | peg.1076 and peg.1080 | -
14-methyl-3-oxo-pentadecanoyl-ACP:NADP+ oxidoreductase | NADPH + H+ + 14-methyl-3-oxo-pentadecanoyl-ACP <-> NADP + 14-methyl-3-hydroxy-pentadecanoyl-ACP | cytosol | 1.1.1.0 | peg.1078 | -
14-methyl-3-hydroxy-pentadecanoyl-ACP hydro-lyase | 14-methyl-3-hydroxy-pentadecanoyl-ACP <-> H2O + 14-methyl-trans-pentadec-2-enoyl-ACP | cytosol | 4.2.1.0 | peg.180 | -
14-methyl-trans-pentadec-2-enoyl-ACP:NAD+ oxidoreductase (A-specific) | NADH + H+ + 14-methyl-trans-pentadec-2-enoyl-ACP -> NAD + 14-methyl-pentadecanoyl-ACP | cytosol | 1.3.1.0 | peg.1276 | -
Phosphatidylserine syntase (n-C18:0) | L-Serine + CDP-1,2-dioctadecanoylglycerol -> CMP + H+ + phosphatidylserine dioctadecanoyl | cytosol | 2.7.8.8 | peg.2556 | -
Phosphatidylserine decarboxylase (n-C18:0) | 2 H+ + phosphatidylserine dioctadecanoyl <-> CO2 + phosphatidylethanolamine dioctadecanoyl | cytosol | 4.1.1.65 | peg.4073 | -
isoheptadecanoyl-CDPdiacylglycerol-serine O-phosphatidyltransferase | L-Serine + CDP-1,2-diisoheptadecanoylglycerol -> CMP + H+ + Diisoheptadecanoylphosphatidylserine | cytosol | 2.7.8.8 | peg.2556 | -
isoheptadecanoyl-phosphatidylserine decarboxylase | 2 H+ + Diisoheptadecanoylphosphatidylserine <-> CO2 + Diisoheptadecanoylphosphatidylethanolamine | cytosol | 4.1.1.65 | peg.4073 | -
Ammonia transport via diffusion | NH3 [extracellular] <-> NH3 [cytosol] | several | - | peg.448 | -
Heme O synthase | H2O + Heme + Farnesyldiphosphate <-> PPi + hemeO | cytosol | 2.5.1.- | peg.425 | -
L-Arabinose-ABC transport | H2O [cytosol] + ATP [cytosol] + L-Arabinose [extracellular] -> ADP [cytosol] + Phosphate [cytosol] + H+ [cytosol] + L-Arabinose [cytosol] | several | - | (peg.1306) or (peg.1882 and peg.1883 and peg.1884) | -
L-arabinose transport via proton symport | H+ [extracellular] + L-Arabinose [extracellular] <-> H+ [cytosol] + L-Arabinose [cytosol] | several | - | peg.2794 | -
Dipeptide transport via ABC system (met-ala) | H2O [cytosol] + ATP [cytosol] + met-L-ala-L [extracellular] -> ADP [cytosol] + Phosphate [cytosol] + H+ [cytosol] + met-L-ala-L [cytosol] | several | 3.A.1.5.- | (peg.1230 and peg.1231 and peg.1232 and peg.1233 and peg.1234) or (peg.1470 and peg.1471 and peg.1472 and peg.1473 and peg.1474) or (peg.2153 and peg.2154) or (peg.2967) or (peg.3473 and peg.3474 and peg.3475 and peg.3476 and peg.3477) or (peg.442) | -
L-Glutamine-ABC transport | H2O [cytosol] + ATP [cytosol] + L-Glutamine [extracellular] -> ADP [cytosol] + Phosphate [cytosol] + L-Glutamine [cytosol] + H+ [cytosol] | several | 3.6.3.21, 7.4.2.1 | peg.795 and peg.796 and peg.797 | -
L-Valine-ABC transport | H2O [cytosol] + ATP [cytosol] + L-Valine [extracellular] -> ADP [cytosol] + Phosphate [cytosol] + H+ [cytosol] + L-Valine [cytosol] | several | 3.6.3.22 | (peg.3387 and peg.3388 and peg.3389 and peg.3390) or (peg.3393) | -
L-valine transport in via proton symport | H+ [extracellular] + L-Valine [extracellular] <-> H+ [cytosol] + L-Valine [cytosol] | several | - | peg.398 | -
Dipeptide transport via ABC system (ala-leu) | H2O [cytosol] + ATP [cytosol] + Ala-Leu [extracellular] -> ADP [cytosol] + Phosphate [cytosol] + H+ [cytosol] + Ala-Leu [cytosol] | several | 3.6.3.23, 3.A.1.5.- | (peg.1230 and peg.1231 and peg.1232 and peg.1233 and peg.1234) or (peg.1470 and peg.1471 and peg.1472 and peg.1473 and peg.1474) or (peg.2153 and peg.2154) or (peg.2967) or (peg.3473 and peg.3474 and peg.3475 and peg.3476 and peg.3477) or (peg.442) | -
Deoxyribose transport via ABC system | H2O [cytosol] + ATP [cytosol] + Thyminose [extracellular] -> ADP [cytosol] + Phosphate [cytosol] + H+ [cytosol] + Thyminose [cytosol] | several | 3.6.3.17 | peg.3686 and peg.3687 and peg.3688 and peg.3689 | -
Betaine-ABC transport | H2O [cytosol] + ATP [cytosol] + BET [extracellular] -> ADP [cytosol] + Phosphate [cytosol] + H+ [cytosol] + BET [cytosol] | several | 3.A.1.12.- | peg.2638 and peg.2639 and peg.2640 | -
betaine (glycine betaine) transport in/out via proton symport | H+ [extracellular] + BET [extracellular] <-> H+ [cytosol] + BET [cytosol] | several | 2.A.1.6.- | peg.1784 | -
magnesium transport in/out via permease (no H+) | Mg_Mg [extracellular] -> Mg_Mg [cytosol] | several | 1.A.35.-.- | peg.3741 | -
2,3-Dihydroxy-3-methylbutanoate:NADP+ oxidoreductase (isomerizing) | NADPH + H+ + ALCTT <-> NADP + 2,3-Dihydroxy-isovalerate | cytosol | 1.1.1.86 | peg.3704 | -
Gly-Cys ABC transporters | H2O [cytosol] + ATP [cytosol] + Gly-Cys [extracellular] -> ADP [cytosol] + Phosphate [cytosol] + Gly-Cys [cytosol] | several | 3.A.1.5.- | (peg.1230 and peg.1231 and peg.1232 and peg.1233 and peg.1234) or (peg.1470 and peg.1471 and peg.1472 and peg.1473 and peg.1474) or (peg.2153 and peg.2154) or (peg.2967) or (peg.3473 and peg.3474 and peg.3475 and peg.3476 and peg.3477) or (peg.442) | -
NAD(P) transhydrogenase | NADH [cytosol] + NADP [cytosol] + 2 H+ [extracellular] <-> NAD [cytosol] + NADPH [cytosol] + 2 H+ [cytosol] | several | 1.6.1.1 | (peg.1588 and peg.1589) or (peg.3882) | -
L-methionine R-oxide transport via ABC system | H2O [cytosol] + ATP [cytosol] + L-methionine R-oxide [extracellular] -> ADP [cytosol] + Phosphate [cytosol] + H+ [cytosol] + L-methionine R-oxide [cytosol] | several | - | peg.3597 | -
choline transport via proton symport | H+ [extracellular] + Choline [extracellular] -> H+ [cytosol] + Choline [cytosol] | several | - | (peg.1784) or (peg.311) | -
iron (III) dicitrate transport via ABC system | H2O [cytosol] + ATP [cytosol] + 2 Citrate [extracellular] + fe3 [extracellular] -> ADP [cytosol] + Phosphate [cytosol] + H+ [cytosol] + 2 Citrate [cytosol] + fe3 [cytosol] | several | - | peg.4196 and peg.4197 and peg.4199 | -
Fe(II):oxygen oxidoreductase | O2 + 4 H+ + 4 Fe2+ <-> 2 H2O + 4 fe3 | cytosol | 1.16.3.1 | peg.798 | -
L-Leucine-ABC transport | H2O [cytosol] + ATP [cytosol] + L-Leucine [extracellular] -> ADP [cytosol] + Phosphate [cytosol] + H+ [cytosol] + L-Leucine [cytosol] | several | 3.6.3.22 | peg.3387 and peg.3388 and peg.3389 and peg.3390 and peg.3391 and peg.3393 | -
ATP:lipoate adenylyltransferase | ATP + H+ + Lipoate <-> PPi + Lipoyl-AMP | cytosol | 2.7.7.63 | peg.4294 | -
Hypoxanthine ion-coupled transport | H+ [extracellular] + HYXN [extracellular] <-> H+ [cytosol] + HYXN [cytosol] | several | - | (peg.3601) or (peg.3651) | -
Xanthine:NAD+ oxidoreductase | H2O + NAD + HYXN <-> NADH + H+ + XAN | cytosol | 1.17.1.4 | (peg.280 and peg.281 and peg.282) or (peg.2818 and peg.2819 and peg.2820) | -
xanthine:NAD+ oxidoreductase | H2O + NAD + XAN <-> NADH + H+ + Urate | cytosol | 1.17.1.4 | (peg.280 and peg.281 and peg.282) or (peg.2818 and peg.2819 and peg.2820) | -
Xanthine ion-coupled transport | H+ [extracellular] + XAN [extracellular] <-> H+ [cytosol] + XAN [cytosol] | several | 2.A.40.-.- | BIOLOGGAPFILLING | -
Lysine/Cadaverine antiporter | L-Lysine [extracellular] + H+ [extracellular] + Cadaverine [cytosol] <-> L-Lysine [cytosol] + H+ [cytosol] + Cadaverine [extracellular] | several | - | peg.4044 | -
NCAIR synthetase and NCAIR mutase | ATP + H2CO3 + AIR -> ADP + Phosphate + H+ + 5'-Phosphoribosyl-4-carboxy-5-aminoimidazole | cytosol | - | peg.519 and peg.520 | -
L-rhamnose transport via proton symport | H+ [extracellular] + L-Rhamnose [extracellular] <-> H+ [cytosol] + L-Rhamnose [cytosol] | several | - | peg.3828 | -
ATP synthase (four protons for one ATP) | ADP [cytosol] + Phosphate [cytosol] + 4 H+ [extracellular] <-> H2O [cytosol] + ATP [cytosol] + 3 H+ [cytosol] | several | 3.6.3.14, 7.1.2.2 | peg.3668 and peg.3670 and peg.3671 and peg.3672 and peg.3673 and peg.3674 and peg.3675 | -
ATP:Sedoheptulose 7-phosphate 1-phosphotransferase | ATP + Sedoheptulose7-phosphate <-> ADP + Sedoheptulose 1,7-bisphosphate | cytosol | 2.7.1.11 | peg.3835 | -
Vitamin ABC transport | H2O [cytosol] + ATP [cytosol] + Vitamin B12 [extracellular] -> ADP [cytosol] + Phosphate [cytosol] + H+ [cytosol] + Vitamin B12 [cytosol] | several | - | peg.159 and peg.1693 and peg.1695 | -